Path2Models BMID000000141617: Pentose and glucuronate interconversions
Organism: Lactobacillus rhamnosus (strain Lc 705)
17 reactions and 24 genes.
The model assigns no subsystems; reactions are grouped by the KEGG pathway of their KEGG reaction, so a group may be only a fragment of its pathway. Arrows are two-way because the pipeline did not curate directions.

reaction | equation | compartment | EC | gene rule | PMID
D-Ribulose-5-phosphate 3-epimerase | D-xylulose 5-phosphate(2-) <=> D-ribulose 5-phosphate(2-) | intracellular | 5.1.3.1 | LC705_01646 or MetaCyc_GHIC_2506_MONOMER | -
3-dehydro-L-gulonate-6-phosphate carboxy-lyase | H(+) + 3-dehydro-L-gulonate 6-phosphate <=> L-xylulose 5-phosphate(2-) + CO(2) | intracellular | 4.1.1.85 | LC705_02732 or MetaCyc_GHIC_2615_MONOMER | -
L-ribulose-5-phosphate 3-epimerase | L-xylulose 5-phosphate(2-) <=> L-ribulose 5-phosphate(2-) | intracellular | 5.-.-.-, 5.1.3.1, 5.1.3.22 | LC705_02730 or MetaCyc_GHIC_2752_MONOMER | -
L-ribulose-5-phosphate 4-epimerase | D-xylulose 5-phosphate(2-) <=> L-ribulose 5-phosphate(2-) | intracellular | 5.1.3.4 | LC705_02728 or MetaCyc_GHIC_2753_MONOMER | -
ATP:L-xylulose 5-phosphotransferase | H(+) + L-xylulose 5-phosphate(2-) + ADP <=> ATP + L-Xylulose | intracellular | 2.7.1.53 | LC705_00398 | -
ATP:L-xylulose 1-phosphotransferase | ATP + L-Xylulose <=> ADP + L-Xylulose 1-phosphate | intracellular | 2.7.1.5 | LC705_02673 | -
L-xylulose 1-phosphate glycolaldehyde-lyase (glycerone-phosphate-forming) | H(+) + glycolaldehyde + glycerone phosphate <=> L-Xylulose 1-phosphate | intracellular | 4.1.2.19 | LC705_01976 or LC705_02670 | -
ATP:3-dehydro-L-gulonate 6-phosphotransferase | H(+) + 3-dehydro-L-gulonate 6-phosphate + ADP <=> ATP + 3-dehydro-L-gulonate | intracellular | 2.7.1.53 | LC705_00398 | -
beta-D-glucuronoside glucuronosohydrolase | acceptor beta-D-glucuronoside + H2O <=> D-glucopyranuronate + a primary alcohol | intracellular | 3.2.1.31 | LC705_00042 | -
D-glucuronate aldose-ketose-isomerase | D-glucopyranuronate <=> D-fructuronate | intracellular | 5.3.1.12 | LC705_00046 | -
D-Mannonate:NAD+ 5-oxidoreductase | H(+) + NADH(2-) + D-fructuronate <=> D-mannonate + NAD(+) | intracellular | 1.1.1.57 | LC705_00048 | -
D-mannonate hydro-lyase | H2O + 2-dehydro-3-deoxy-D-gluconate <=> D-mannonate | intracellular | 4.2.1.8 | LC705_00047 or MetaCyc_GHIC_2774_MONOMER | -
2-Dehydro-3-deoxy-D-gluconate:NAD+ 5-oxidoreductase | H(+) + NADH(2-) + 3-deoxy-D-glycero-hexo-2,5-diulosonate <=> 2-dehydro-3-deoxy-D-gluconate + NAD(+) | intracellular | 1.1.1.125, 1.1.1.127 | LC705_02692 or MetaCyc_GHIC_1966_MONOMER | -
ATP:D-xylulose 5-phosphotransferase | H(+) + D-xylulose 5-phosphate(2-) + ADP <=> ATP + D-Xylulose | intracellular | 2.7.1.17 | LC705_00455 | -
UTP:alpha-D-glucose-1-phosphate uridylyltransferase | H(+) + diphosphate(3-) + UDP-D-glucose(2-) <=> H(+) + UTP (3-) + alpha-D-glucose 1-phosphate(2-) | intracellular | 2.7.7.9 | LC705_01133 or MetaCyc_GHIC_1751_MONOMER | -
D-Galacturonate aldose-ketose-isomerase | D-Tagaturonate <=> alpha-D-galacturonate | intracellular | 5.3.1.12 | LC705_00046 | -
5-Dehydro-4-deoxy-D-glucuronate ketol-isomerase | 5-dehydro-4-deoxy-D-glucuronate <=> 3-deoxy-D-glycero-hexo-2,5-diulosonate | intracellular | 5.3.1.17 | LC705_02691 or MetaCyc_GHIC_1967_MONOMER | -

Genes: LC705_01646, MetaCyc_GHIC_2506_MONOMER, LC705_02732, MetaCyc_GHIC_2615_MONOMER, LC705_00398, LC705_00042, LC705_02728, MetaCyc_GHIC_2753_MONOMER, LC705_02730, MetaCyc_GHIC_2752_MONOMER, LC705_00455, LC705_01133, MetaCyc_GHIC_1751_MONOMER, LC705_00046, LC705_00048, LC705_00047, MetaCyc_GHIC_2774_MONOMER, LC705_02691, MetaCyc_GHIC_1967_MONOMER, LC705_02692, MetaCyc_GHIC_1966_MONOMER, LC705_02673, LC705_01976, LC705_02670